2702.336 (emmamglass/bacterialvaginosis_interactions): Lysine biosynthesis
Organism: Gardnerella vaginalis
4 reactions and 7 genes.
The model file names no subsystems; reactions are grouped by the subsystem or pathway that their identifiers have in BiGG, VMH, KEGG or MetaCyc, so a group may be only a fragment of its pathway.
Identifiers like sclf:BB341_21610 are KEGG genes, often of other species, which seem to stand in for this genome's matching genes.

1. Udp-N-Acetylmuramoyl-L-Alanyl-D-Glutamate:(L)-Meso-2,6-Diaminoheptanedioate Gamma-Ligase (Adp-Forming) (rxn02011_c), EC 6.3.2.13
   meso-2,6-Diaminopimelate + UDP-N-acetylmuramoyl-L-alanyl-D-glutamate + ATP => UDP-N-acetylmuramoyl-L-alanyl-D-gamma-glutamyl-meso-2-6-diaminopimelate + ADP + Phosphate + H+  (cytosol)
   Genes: sclf:BB341_21610 or blo:BL1356 or smur:BWP33_05770

2. UDP-N-acetylmuramoyl-L-alanyl-D-glutamyl-meso-2,6-diaminopimeloyl-D-alanyl-D-alanine synthetase (rxn13914_c), EC 6.3.2.10, 6.3.2.15
   Ala-Ala + ATP + UDP-N-acetylmuramoyl-L-alanyl-D-gamma-glutamyl-meso-2-6-diaminopimelate <=> ADP + Phosphate + H+ + UDP-N-acetylmuramoyl-L-alanyl-D-glutamyl-6-carboxy-L-lysyl-D-alanyl- D-alanine  (cytosol)
   Genes: slac:SKTS_14590 or gva:HMPREF0424_1105

3. N-Succinyl-LL-2,6-diaminoheptanedioate amidohydrolase (rxn01973_c), EC 3.5.1.18
   N-Succinyl-L-2,6-diaminopimelate + H2O <=> Succinate + LL-2,6-Diaminopimelate  (cytosol)
   Genes: sgo:SGO_0459

4. Acetyl-L,L-diaminopimelate aminotransferase (rxn03086_c), EC 2.6.1.-
   2-Oxoglutarate + N-acetyl-LL-2,6-diaminopimelate <=> L-2-Acetamido-6-oxopimelate + L-Glutamate  (cytosol)
   Genes: ppy:PPE_03297